# Arabinogalactan biosynthesis - Mycobacterium - Mycobacterium tuberculosis variant microti
KEGG pathway mmic00572
Organism: Mycobacterium tuberculosis variant microti (Prokaryotes > Bacteria > Actinomycetota > Mycobacterium)
Genes are placed on KEGG's reference pathway by orthology. The organism may not use every step.
Class: Metabolism > Glycan biosynthesis and metabolism

Just like lipoarabinomannan (map00571), arabinogalactan (AG) is a major heteropolysaccharide found on the mycobacterium cell wall. AG consists of a linear galactan chain of galactofuranosyl (Galf) residues covalently connected to peptidoglycan (PG), with branches of three similar arabinan chains comprising arabinofuranosyl (Araf) residues. The non-reducing ends of arabinans are often covalently attached to the long fatty acids of mycolic acids. Thus, the covalently linked network of PG and mycolylated AG, termed the mycolyl-arabinogalactan-peptidoglycan (mAGP) complex, forms an exceptionally robust cell wall and provides a permeability barrier to antibiotics.

[Galactofuranan biosynthesis, decaprenyl phosphate + UDP-GlcNAc (+ dTDP-Rha/UDP-Galf) => GL-5 (module M00888, complete in this genome)]
Step 1: Decaprenol phosphate + UDP-N-acetyl-D-glucosamine => GlcNAc-pyrophosphoryldecaprenol. UDP-N-acetyl-D-glucosamine + Decaprenol phosphate <=> UMP + GlcNAc-pyrophosphoryldecaprenol (R12075, EC 2.7.8.35). Catalysed by UDP-GlcNAc:undecaprenyl-phosphate/decaprenyl-phosphate GlcNAc-1-phosphate transferase: RN08_1458.
Step 2: GlcNAc-pyrophosphoryldecaprenol + dTDP-L-rhamnose => Rhamnosyl-N-acetyl-glucosaminyl-decaprenyl diphosphate. dTDP-L-rhamnose + GlcNAc-pyrophosphoryldecaprenol <=> dTDP + Rhamnosyl-N-acetyl-glucosaminyl-decaprenyl diphosphate (R12077, EC 2.4.1.289). Catalysed by N-acetylglucosaminyl-diphospho-decaprenol L-rhamnosyltransferase: RN08_3601.
Step 3: Rhamnosyl-N-acetyl-glucosaminyl-decaprenyl diphosphate + UDP-alpha-D-galactofuranose => Glycolipid 3. UDP-alpha-D-galactofuranose + Rhamnosyl-N-acetyl-glucosaminyl-decaprenyl diphosphate <=> UDP + Glycolipid 3 (R12078, EC 2.4.1.287). Catalysed by rhamnopyranosyl-N-acetylglucosaminyl-diphospho-decaprenol beta-1,3/1,4-galactofuranosyltransferase: RN08_4171.
Step 4: Glycolipid 3 => Glycolipid 4. UDP-alpha-D-galactofuranose + Glycolipid 3 <=> UDP + Glycolipid 4 (R12079, EC 2.4.1.287). Catalysed by rhamnopyranosyl-N-acetylglucosaminyl-diphospho-decaprenol beta-1,3/1,4-galactofuranosyltransferase: RN08_4171.
Step 5: Glycolipid 4 => Glycolipid 5. UDP-alpha-D-galactofuranose + Glycolipid 4 <=> UDP + Glycolipid 5 (R12080, EC 2.4.1.288). Catalysed by galactofuranosylgalactofuranosylrhamnosyl-N-acetylglucosaminyl-diphospho-decaprenol beta-1,5/1,6-galactofuranosyltransferase: RN08_4202.

[Further reactions]
- AGP + Trehalose monomycolate => mAGP. Trehalose monomycolate + AGP <=> alpha,alpha-Trehalose + mAGP (R13278, EC 2.3.1.-). Catalysed by diacylglycerol O-acyltransferase / trehalose O-mycolyltransferase / mycolyltransferase Ag85: RN08_0149, RN08_2092, RN08_4198.

[Other genes on the map]
- RN08_4181: arabinofuranosyltransferase [K13686; EC 2.4.2.46]
- RN08_4199: terminal beta-(1->2)-arabinofuranosyltransferase [K13687; EC 2.4.2.-]
- RN08_2957: alpha-(1->3)-arabinofuranosyltransferase [K16647; EC 2.4.2.47]
- RN08_4185: arabinosyltransferase [K11385; EC 2.4.2.-]
- RN08_4186: arabinosyltransferase [K11386; EC 2.4.2.-]
- RN08_0267: alpha-(1->3)-arabinofuranosyltransferase [K16648; EC 2.4.2.-]
- RN08_3603: hypothetical protein [K27775]
- RN08_4168: transmembrane protein [K22902]

[Compounds on the reference map, across all species]
Arabinogalactan; Decaprenol phosphate; dTDP-L-rhamnose; Crosslinked peptidoglycan; AGP; Mycobacterial trehalose monomycolate; Trehalose monomycolate; mAGP; UDP-N-acetyl-D-glucosamine; GlcNAc-pyrophosphoryldecaprenol; Rhamnosyl-N-acetyl-glucosaminyl-decaprenyl diphosphate; Glycolipid 3; Glycolipid 4; Glycolipid 5; C50-P-P-GlcNAc-Rha-linked galactan polymer; (Araf)1 (Galf)12 (GlcNAc)1 (LRha)1 (PP-C50)1; UDP-alpha-D-galactofuranose

[Modules complete in this genome]
- Galactofuranan biosynthesis, decaprenyl phosphate + UDP-GlcNAc (+ dTDP-Rha/UDP-Galf) => GL-5 (M00888)

[Related pathways]
- Mycolic acid biosynthesis; Amino sugar and nucleotide sugar metabolism; Polyketide sugar unit biosynthesis; Peptidoglycan biosynthesis
